Pantoea.dispersa_18_model (LanCong07/maize): Citric Acid Cycle
Organism: Pantoea dispersa
4 reactions and 1 gene.
The model file names no subsystems; reactions are grouped by the subsystem or pathway that their identifiers have in BiGG, VMH, KEGG or MetaCyc, so a group may be only a fragment of its pathway.

reaction | equation | compartment | EC | gene rule | PMID
2-Oxogluterate dehydrogenase | 2-Oxoglutarate + CoA + NAD+ → CO2 + NADH + Succinyl-CoA | cytosol | 1.2.1.52, 1.2.4.2, 1.8.1.4, 2.3.1.61 | bin3_fa_11 | -
Succinyl-CoA synthetase (ADP-forming) | ATP + CoA + Succinate ⇌ ADP + Phosphate + Succinyl-CoA | cytosol | 6.2.1.5 | - | -
Fumarate reductase | Fumarate + Menaquinol 8 → Menaquinone 8 + Succinate | cytosol | - | - | -
Fumarate reductase | 2-Demethylmenaquinol 8 + Fumarate → 2-Demethylmenaquinone 8 + Succinate | cytosol | 1.3.99.1 | - | -